A KEGG organism pathway
Organism: Hydrogenimonas thermophila (Prokaryotes > Bacteria > Campylobacterota > Hydrogenimonas)
Projected from a reference pathway through KEGG orthologs, so not all of it need apply to this organism.

## Reaction sequence 1 (genes listed for only part of it)
Step 1: Acetyl-CoA <=> Pyruvate. 2 Reduced ferredoxin + Acetyl-CoA + CO2 + 2 H+ <=> 2 Oxidized ferredoxin + Pyruvate + CoA (R01196, EC 1.2.7.11). Catalysed by 2-oxoglutarate/2-oxoacid ferredoxin oxidoreductase subunit alpha: RZR91_07090; 2-oxoglutarate/2-oxoacid ferredoxin oxidoreductase subunit beta: RZR91_07085. Alternatively: Pyruvate + CoA + Oxidized flavodoxin <=> Acetyl-CoA + CO2 + Reduced flavodoxin (R10866, EC 1.2.8.1). Catalysed by pyruvate synthase (flavodoxin) subunit A: RZR91_00585; pyruvate synthase (flavodoxin) subunit B: RZR91_00590; pyruvate synthase (flavodoxin) subunit C: RZR91_00575; pyruvate synthase (flavodoxin) subunit D: RZR91_00580.
Step 2: Pyruvate <=> Phosphoenolpyruvate. ATP + Pyruvate + H2O <=> AMP + Phosphoenolpyruvate + Orthophosphate (R00199, EC 2.7.9.2). Catalysed by pyruvate, water dikinase: ppsA (RZR91_09340).
Step 3: Phosphoenolpyruvate <=> Oxaloacetate. Reaction R00345. No gene is listed for this step.
- Alternative to steps 2-3: Pyruvate <=> Oxaloacetate. ATP + Pyruvate + HCO3- <=> ADP + Orthophosphate + Oxaloacetate (R00344, EC 6.4.1.1). Catalysed by pyruvate carboxylase subunit A: RZR91_08750; pyruvate carboxylase subunit B: RZR91_03065.
Step 4: Oxaloacetate <=> (S)-Malate. (S)-Malate + NAD+ <=> Oxaloacetate + NADH + H+ (R00342, EC 1.1.1.37). Catalysed by malate dehydrogenase: mdh (RZR91_07125).
Step 5: (S)-Malate <=> Fumarate. (S)-Malate <=> Fumarate + H2O (R01082, EC 4.2.1.2). Catalysed by fumarate hydratase subunit alpha: RZR91_07120; fumarate hydratase subunit beta: RZR91_07115.
Step 6: Fumarate <=> Succinate. Quinone + Succinate <=> Hydroquinone + Fumarate (R02164, EC 1.3.5.1). Catalysed by succinate dehydrogenase flavoprotein subunit: sdhA (RZR91_07705); succinate dehydrogenase iron-sulfur subunit: RZR91_07710; succinate dehydrogenase cytochrome b subunit: RZR91_07715. Alternatively: Succinate + NAD+ <=> Fumarate + NADH + H+ (R00402, EC 1.3.1.6). Catalysed by NADH-dependent fumarate reductase subunit A: RZR91_01205.
Step 7: Succinate <=> Succinyl-CoA. ATP + Succinate + CoA <=> ADP + Orthophosphate + Succinyl-CoA (R00405, EC 6.2.1.5). Catalysed by succinyl-CoA synthetase alpha subunit: sucD (RZR91_07105); succinyl-CoA synthetase beta subunit: sucC (RZR91_07110).
Step 8: Succinyl-CoA <=> 2-Oxoglutarate. 2 Reduced ferredoxin + Succinyl-CoA + CO2 + 2 H+ <=> 2 Oxidized ferredoxin + 2-Oxoglutarate + CoA (R01197, EC 1.2.7.11, 1.2.7.3). Catalysed by 2-oxoglutarate/2-oxoacid ferredoxin oxidoreductase subunit alpha: RZR91_07090; 2-oxoglutarate/2-oxoacid ferredoxin oxidoreductase subunit beta: RZR91_07085; 2-oxoglutarate ferredoxin oxidoreductase subunit delta: RZR91_07095; 2-oxoglutarate ferredoxin oxidoreductase subunit gamma: RZR91_07080.
Step 9: 2-Oxoglutarate <=> Isocitrate. Isocitrate + NADP+ <=> 2-Oxoglutarate + CO2 + NADPH + H+ (R00267, EC 1.1.1.42). Catalysed by isocitrate dehydrogenase: RZR91_07130.
Step 10: Isocitrate <=> cis-Aconitate. Isocitrate <=> cis-Aconitate + H2O (R01900, EC 4.2.1.3). Catalysed by aconitate hydratase 2 / 2-methylisocitrate dehydratase: acnB (RZR91_06775).
Step 11: cis-Aconitate <=> Citrate. Citrate <=> cis-Aconitate + H2O (R01325, EC 4.2.1.3). Catalysed by aconitate hydratase 2 / 2-methylisocitrate dehydratase: acnB.
Step 12: Citrate <=> (3S)-Citryl-CoA. Reaction R01322. No gene is listed for this step.
Step 13: (3S)-Citryl-CoA <=> Oxaloacetate + Acetyl-CoA. Reaction R00354. No gene is listed for this step.
- Alternative to steps 12-13: Citrate <=> Acetyl-CoA. ATP + Citrate + CoA <=> ADP + Orthophosphate + Acetyl-CoA + Oxaloacetate (R00352, EC 2.3.3.8). Catalysed by ATP-citrate lyase alpha-subunit: RZR91_09515; ATP-citrate lyase beta-subunit: RZR91_09520.

## Reaction sequence 2
Step 1: D-Fructose 6-phosphate + D-Glyceraldehyde 3-phosphate <=> D-Erythrose 4-phosphate + D-Xylulose 5-phosphate (R01067, EC 2.2.1.1). Catalysed by transketolase: tkt (RZR91_11620).
Step 2: D-Erythrose 4-phosphate + D-Fructose 6-phosphate <=> Sedoheptulose 7-phosphate + D-Glyceraldehyde 3-phosphate. Sedoheptulose 7-phosphate + D-Glyceraldehyde 3-phosphate <=> D-Erythrose 4-phosphate + D-Fructose 6-phosphate (R08575, EC 2.2.1.2). Catalysed by transaldolase: RZR91_02120.
Step 3: Sedoheptulose 7-phosphate + D-Glyceraldehyde 3-phosphate <=> D-Ribose 5-phosphate + D-Xylulose 5-phosphate (R01641, EC 2.2.1.1). Catalysed by transketolase: tkt.
Step 4: D-Xylulose 5-phosphate <=> D-Ribulose 5-phosphate. D-Ribulose 5-phosphate <=> D-Xylulose 5-phosphate (R01529, EC 5.1.3.1). Catalysed by ribulose-phosphate 3-epimerase: rpe (RZR91_01715).
Step 5: D-Ribulose 5-phosphate <=> D-Ribose 5-phosphate. D-Ribose 5-phosphate <=> D-Ribulose 5-phosphate (R01056, EC 5.3.1.6). Catalysed by ribose 5-phosphate isomerase B: rpiB (RZR91_09005).

## Reaction sequence 3
Step 1: Sulfate <=> Adenylyl sulfate. ATP + Sulfate <=> Diphosphate + Adenylyl sulfate (R00529, EC 2.7.7.4). Catalysed by sulfate adenylyltransferase subunit 1: cysN (RZR91_06065), cysN (RZR91_10160); sulfate adenylyltransferase subunit 2: cysD (RZR91_06060), cysD (RZR91_10165); sulfate adenylyltransferase: RZR91_09620.
Step 2: Adenylyl sulfate <=> 3'-Phosphoadenylyl sulfate. ATP + Adenylyl sulfate <=> ADP + 3'-Phosphoadenylyl sulfate (R00509, EC 2.7.1.25). Catalysed by adenylylsulfate kinase: cysC (RZR91_10145), cysC (RZR91_10155).
Step 3: 3'-Phosphoadenylyl sulfate <=> Sulfite. Thioredoxin + 3'-Phosphoadenylyl sulfate <=> Thioredoxin disulfide + Sulfite + Adenosine 3',5'-bisphosphate (R02021, EC 1.8.4.8). Catalysed by phosphoadenosine phosphosulfate reductase: RZR91_06055.
Step 4: Sulfite <=> Hydrogen sulfide. Hydrogen sulfide + 6 Oxidized ferredoxin + 3 H2O <=> Sulfite + 6 Reduced ferredoxin + 6 H+ (R00859, EC 1.8.7.1). Catalysed by sulfite reductase (ferredoxin): RZR91_06070.

## Reaction sequence 4
Step 1: Acetyl-CoA <=> Acetyl phosphate. Acetyl-CoA + Orthophosphate <=> CoA + Acetyl phosphate (R00230, EC 2.3.1.8). Catalysed by phosphate acetyltransferase: pta (RZR91_09365).
Step 2: Acetyl phosphate <=> Acetate. ATP + Acetate <=> ADP + Acetyl phosphate (R00315, EC 2.7.2.1). Catalysed by acetate kinase: RZR91_09360.

## Reaction sequence 5 (genes listed for only part of it)
Step 1: CO2 + D-Ribulose 1,5-bisphosphate <=> 3-Phospho-D-glycerate. Reaction R00024. No gene is listed for this step.
Step 2: 3-Phospho-D-glycerate <=> 3-Phospho-D-glyceroyl phosphate. ATP + 3-Phospho-D-glycerate <=> ADP + 3-Phospho-D-glyceroyl phosphate (R01512, EC 2.7.2.3). Catalysed by phosphoglycerate kinase: RZR91_11185.
Step 3: 3-Phospho-D-glyceroyl phosphate <=> D-Glyceraldehyde 3-phosphate. D-Glyceraldehyde 3-phosphate + Orthophosphate + NAD+ <=> 3-Phospho-D-glyceroyl phosphate + NADH + H+ (R01061, EC 1.2.1.12). Catalysed by glyceraldehyde 3-phosphate dehydrogenase (phosphorylating): gap (RZR91_09355), gap (RZR91_11190).
Step 4: D-Glyceraldehyde 3-phosphate <=> Glycerone phosphate (R01015, EC 5.3.1.1). Catalysed by triosephosphate isomerase (TIM): RZR91_11180.
Step 5: D-Glyceraldehyde 3-phosphate + Glycerone phosphate <=> D-Fructose 1,6-bisphosphate. D-Fructose 1,6-bisphosphate <=> Glycerone phosphate + D-Glyceraldehyde 3-phosphate (R01068, EC 4.1.2.13). Catalysed by fructose-bisphosphate aldolase, class II: fbaA (RZR91_03050).
Step 6: D-Fructose 1,6-bisphosphate <=> D-Fructose 6-phosphate. D-Fructose 1,6-bisphosphate + H2O <=> D-Fructose 6-phosphate + Orthophosphate (R00762, EC 3.1.3.11). Catalysed by fructose-1,6-bisphosphatase I: RZR91_09100.
Step 7: D-Fructose 6-phosphate + D-Glyceraldehyde 3-phosphate <=> D-Erythrose 4-phosphate + D-Xylulose 5-phosphate. Reaction R01067 (tkt), as in step 1 of reaction sequence 2.
Step 8: D-Erythrose 4-phosphate + Glycerone phosphate <=> Sedoheptulose 1,7-bisphosphate. Sedoheptulose 1,7-bisphosphate <=> Glycerone phosphate + D-Erythrose 4-phosphate (R01829, EC 4.1.2.13). Catalysed by fructose-bisphosphate aldolase, class II: fbaA.
Step 9: From the product of step 7: D-Erythrose 4-phosphate + D-Fructose 6-phosphate <=> Sedoheptulose 7-phosphate + D-Glyceraldehyde 3-phosphate. Reaction R08575 (RZR91_02120), as in step 2 of reaction sequence 2.
Step 10: From the product of step 8: Sedoheptulose 1,7-bisphosphate <=> Sedoheptulose 7-phosphate. Reaction R01845. No gene is listed for this step.
Step 11: Sedoheptulose 7-phosphate + D-Glyceraldehyde 3-phosphate <=> D-Ribose 5-phosphate + D-Xylulose 5-phosphate. Reaction R01641 (tkt), as in step 3 of reaction sequence 2.
Step 12: D-Ribose 5-phosphate <=> D-Ribulose 5-phosphate. Reaction R01056 (rpiB), as in step 5 of reaction sequence 2.
Step 13: From the product of step 11: D-Xylulose 5-phosphate <=> D-Ribulose 5-phosphate. Reaction R01529 (rpe), as in step 4 of reaction sequence 2.
Step 14: D-Ribulose 5-phosphate <=> D-Ribulose 1,5-bisphosphate. Reaction R01523. No gene is listed for this step.

## Reaction sequence 6 (genes listed for only part of it)
Step 1: beta-D-Glucose 6-phosphate <=> D-Glucono-1,5-lactone 6-phosphate. Reaction R02736 or R10907. No gene is listed for this step.
Step 2: D-Glucono-1,5-lactone 6-phosphate <=> 6-Phospho-D-gluconate. Reaction R02035. No gene is listed for this step.
Step 3: 6-Phospho-D-gluconate <=> D-Ribulose 5-phosphate. Reaction R01528 or R10221. No gene is listed for this step.
Step 4: D-Ribulose 5-phosphate <=> D-Xylulose 5-phosphate. Reaction R01529 (rpe), as in step 4 of reaction sequence 2.
Step 5: From the product of step 3: D-Ribulose 5-phosphate <=> D-Ribose 5-phosphate. Reaction R01056 (rpiB), as in step 5 of reaction sequence 2.
Step 6: D-Ribose 5-phosphate + D-Xylulose 5-phosphate <=> Sedoheptulose 7-phosphate + D-Glyceraldehyde 3-phosphate. Reaction R01641 (tkt), as in step 3 of reaction sequence 2.
Step 7: Sedoheptulose 7-phosphate + D-Glyceraldehyde 3-phosphate <=> D-Erythrose 4-phosphate + D-Fructose 6-phosphate. Reaction R08575 (RZR91_02120), as in step 2 of reaction sequence 2.
Step 8: D-Erythrose 4-phosphate + D-Xylulose 5-phosphate <=> D-Fructose 6-phosphate + D-Glyceraldehyde 3-phosphate. Reaction R01067 (tkt), as in step 1 of reaction sequence 2.
Step 9: D-Fructose 6-phosphate <=> alpha-D-Glucose 6-phosphate. alpha-D-Glucose 6-phosphate <=> D-Fructose 6-phosphate (R13199, EC 5.3.1.9). Catalysed by glucose-6-phosphate isomerase: RZR91_08795.
Step 10: alpha-D-Glucose 6-phosphate <=> beta-D-Glucose 6-phosphate (R02739, EC 5.3.1.9). Catalysed by glucose-6-phosphate isomerase: RZR91_08795.

## Reaction sequence 7
Step 1: Nitrate <=> Nitrite. Nitrite + Acceptor + H2O <=> Nitrate + Reduced acceptor (R00798, EC 1.7.99.-). Catalysed by nitrate reductase (cytochrome): napA (RZR91_00345); nitrate reductase (cytochrome), electron transfer subunit: RZR91_00360.
Step 2: Nitrite <=> Ammonia. Ammonia + 2 H2O + 6 Oxidized ferredoxin <=> Nitrite + 6 Reduced ferredoxin + 6 H+ (R00790, EC 1.7.7.1). Catalysed by ferredoxin-nitrite reductase: RZR91_00865, RZR91_03855.

## Further reactions
- Acetyl-CoA <=> Malonyl-CoA. ATP + Acetyl-CoA + HCO3- <=> ADP + Orthophosphate + Malonyl-CoA (R00742, EC 6.4.1.2). Catalysed by acetyl-CoA carboxylase, biotin carboxylase subunit: RZR91_12705; acetyl-CoA carboxylase carboxyl transferase subunit alpha: accA (RZR91_01685); acetyl-CoA carboxylase carboxyl transferase subunit beta: accD (RZR91_04860); acetyl-CoA carboxylase biotin carboxyl carrier protein: accB (RZR91_12700).
- L-Malyl-CoA <=> (S)-Malate. L-Malyl-CoA + H2O <=> (S)-Malate + CoA (R10612, EC 3.1.2.30). Catalysed by (3S)-malyl-CoA thioesterase: RZR91_08980.
- Isocitrate <=> Oxalosuccinate. Isocitrate + NADP+ <=> Oxalosuccinate + NADPH + H+ (R01899, EC 1.1.1.42). Catalysed by isocitrate dehydrogenase: RZR91_07130.
- Oxalosuccinate <=> 2-Oxoglutarate. Oxalosuccinate <=> 2-Oxoglutarate + CO2 (R00268, EC 1.1.1.42). Catalysed by isocitrate dehydrogenase: RZR91_07130.
- 2-Oxoglutarate <=> L-Glutamate. L-Glutamate + NADP+ + H2O <=> 2-Oxoglutarate + Ammonia + NADPH + H+ (R00248, EC 1.4.1.13). Catalysed by glutamate synthase (NADPH) large chain: gltB (RZR91_04845); glutamate synthase (NADPH) small chain: RZR91_04850.
- Glycine <=> L-Serine. 5,10-Methylenetetrahydrofolate + Glycine + H2O <=> Tetrahydrofolate + L-Serine (R00945, EC 2.1.2.1). Catalysed by glycine hydroxymethyltransferase: RZR91_04960.
- 2-Phospho-D-glycerate <=> Phosphoenolpyruvate. 2-Phospho-D-glycerate <=> Phosphoenolpyruvate + H2O (R00658, EC 4.2.1.11). Catalysed by enolase 1/2/3: eno (RZR91_00435).
- Acetate <=> Acetyl-CoA. ATP + Acetate + CoA <=> AMP + Diphosphate + Acetyl-CoA (R00235, EC 6.2.1.1). Catalysed by acetyl-CoA synthetase: acs (RZR91_02835).
- CO2 <=> Formate. Formate + NADP+ <=> CO2 + NADPH + H+ (R00134, EC 1.17.1.10). Catalysed by formate dehydrogenase (NADP+) beta subunit: RZR91_01580.
- 10-Formyltetrahydrofolate <=> 5,10-Methenyltetrahydrofolate. 5,10-Methenyltetrahydrofolate + H2O <=> 10-Formyltetrahydrofolate + H+ (R01655, EC 3.5.4.9). Catalysed by methylenetetrahydrofolate dehydrogenase (NADP+) / methenyltetrahydrofolate cyclohydrolase: folD (RZR91_08990).
- 5,10-Methenyltetrahydrofolate <=> 5,10-Methylenetetrahydrofolate. 5,10-Methylenetetrahydrofolate + NADP+ <=> 5,10-Methenyltetrahydrofolate + NADPH (R01220, EC 1.5.1.5). Catalysed by methylenetetrahydrofolate dehydrogenase (NADP+) / methenyltetrahydrofolate cyclohydrolase: folD.
- (2R)-3-Sulfolactate <=> 3-Sulfopyruvate. (2R)-3-Sulfolactate + NAD+ <=> 3-Sulfopyruvate + NADH + H+ (R07136, EC 1.1.1.37). Catalysed by malate dehydrogenase: mdh.
- L-Aspartate <=> 4-Phospho-L-aspartate. ATP + L-Aspartate <=> ADP + 4-Phospho-L-aspartate (R00480, EC 2.7.2.4). Catalysed by aspartate kinase: RZR91_05120.
- 4-Phospho-L-aspartate <=> L-Aspartate 4-semialdehyde. L-Aspartate 4-semialdehyde + Orthophosphate + NADP+ <=> 4-Phospho-L-aspartate + NADPH + H+ (R02291, EC 1.2.1.11). Catalysed by aspartate-semialdehyde dehydrogenase: RZR91_02535.
- D-Fructose 6-phosphate <=> D-Fructose 1,6-bisphosphate. ATP + D-Fructose 6-phosphate <=> ADP + D-Fructose 1,6-bisphosphate (R00756, EC 2.7.1.11). Catalysed by 6-phosphofructokinase 1: RZR91_08775.
- Oxaloacetate <=> Phosphoenolpyruvate. ATP + Oxaloacetate <=> ADP + Phosphoenolpyruvate + CO2 (R00341, EC 4.1.1.49). Catalysed by phosphoenolpyruvate carboxykinase (ATP): pckA (RZR91_03815).
- (S)-Malate <=> Pyruvate + CO2. (S)-Malate + NADP+ <=> Pyruvate + CO2 + NADPH + H+ (R00216, EC 1.1.1.40). Catalysed by malate dehydrogenase (oxaloacetate-decarboxylating)(NADP+): RZR91_12725.
- Thiosulfate <=> Sulfate. Thiosulfate + 5 H2O + 8 Ferricytochrome c <=> 2 Sulfate + 8 Ferrocytochrome c + 10 H+ (R10151). Catalysed by L-cysteine S-thiosulfotransferase: soxA (RZR91_05870); S-sulfosulfanyl-L-cysteine sulfohydrolase: soxB (RZR91_05875); sulfur-oxidizing protein SoxY: soxY (RZR91_05860), RZR91_10310; sulfur-oxidizing protein SoxZ: soxZ (RZR91_05865), soxZ (RZR91_10315).
- (Z)-But-2-ene-1,2,3-tricarboxylate <=> (2S,3R)-3-Hydroxybutane-1,2,3-tricarboxylate. (2S,3R)-3-Hydroxybutane-1,2,3-tricarboxylate <=> (Z)-But-2-ene-1,2,3-tricarboxylate + H2O (R04425, EC 4.2.1.99). Catalysed by aconitate hydratase 2 / 2-methylisocitrate dehydratase: acnB.
- Nitrous oxide <=> Nitrogen. Nitrogen + 2 Ferricytochrome c + H2O <=> Nitrous oxide + 2 Ferrocytochrome c + 2 H+ (R02804, EC 1.7.2.4). Catalysed by nitrous-oxide reductase: nosZ (RZR91_04335).
- Glycolate <=> Glyoxylate. Glycolate + Oxygen <=> Glyoxylate + Hydrogen peroxide (R00475, EC 1.1.3.15). Catalysed by glycolate dehydrogenase FAD-linked subunit: glcD (RZR91_01895); glycolate dehydrogenase iron-sulfur subunit: RZR91_10275.
- Glycolate <=> Glyoxylate. Glycolate + Acceptor <=> Glyoxylate + Reduced acceptor (R00476, EC 1.1.99.14). Catalysed by glycolate dehydrogenase FAD-linked subunit: glcD; glycolate dehydrogenase iron-sulfur subunit: RZR91_10275.
- Pyruvate <=> Acetyl-CoA. Pyruvate + CoA + NAD+ <=> Acetyl-CoA + CO2 + NADH + H+ (R00209, EC 1.2.1.104). Catalysed by pyruvate dehydrogenase E1 component subunit alpha: RZR91_07190; pyruvate dehydrogenase E1 component subunit beta: RZR91_07185; dihydrolipoyl dehydrogenase: RZR91_07175; pyruvate dehydrogenase E2 component (dihydrolipoyllysine-residue acetyltransferase): RZR91_07180.
- L-Glutamate <=> L-Glutamine. 2 L-Glutamate + NADP+ <=> L-Glutamine + 2-Oxoglutarate + NADPH + H+ (R00114, EC 1.4.1.13). Catalysed by glutamate synthase (NADPH) large chain: gltB; glutamate synthase (NADPH) small chain: RZR91_04850.
- L-Glutamate <=> 2-Oxoglutarate. L-Glutamate + NAD+ + H2O <=> 2-Oxoglutarate + Ammonia + NADH + H+ (R00243, EC 1.4.1.2). Catalysed by glutamate dehydrogenase: RZR91_01155.
- 2-Oxoglutarate <=> Succinyl-CoA. 2-Oxoglutarate + CoA + NAD+ <=> Succinyl-CoA + CO2 + NADH + H+ (R08549, EC 1.2.1.105). Catalysed by dihydrolipoyl dehydrogenase: RZR91_07175.
- L-Glutamate <=> L-Glutamyl-tRNA(Glu). tRNA(Glu) + L-Glutamate + ATP <=> L-Glutamyl-tRNA(Glu) + Diphosphate + AMP (R05578, EC 6.1.1.17). Catalysed by glutamyl-tRNA synthetase: gltX (RZR91_09075), gltX (RZR91_12720).
- L-Glutamyl-tRNA(Glu) <=> (S)-4-Amino-5-oxopentanoate. L-Glutamyl-tRNA(Glu) + NADPH + H+ <=> (S)-4-Amino-5-oxopentanoate + tRNA(Glu) + NADP+ (R04109, EC 1.2.1.70). Catalysed by glutamyl-tRNA reductase: hemA (RZR91_06200).
- (S)-4-Amino-5-oxopentanoate <=> 5-Aminolevulinate. 5-Aminolevulinate <=> (S)-4-Amino-5-oxopentanoate (R02272, EC 5.4.3.8). Catalysed by glutamate-1-semialdehyde 2,1-aminomutase: hemL (RZR91_08970).
- 5-Aminolevulinate <=> Porphobilinogen. 2 5-Aminolevulinate <=> Porphobilinogen + 2 H2O (R00036, EC 4.2.1.24). Catalysed by porphobilinogen synthase: hemB (RZR91_10330).
- Porphobilinogen <=> Hydroxymethylbilane. 4 Porphobilinogen + H2O <=> Hydroxymethylbilane + 4 Ammonia (R00084, EC 2.5.1.61). Catalysed by hydroxymethylbilane synthase: hemC (RZR91_06220).
- Hydroxymethylbilane <=> Uroporphyrinogen III. Hydroxymethylbilane <=> Uroporphyrinogen III + H2O (R03165, EC 4.2.1.75). Catalysed by uroporphyrinogen-III synthase: RZR91_03380.
- Uroporphyrinogen III <=> Precorrin 2. 2 S-Adenosyl-L-methionine + Uroporphyrinogen III <=> 2 S-Adenosyl-L-homocysteine + Precorrin 2 (R03194, EC 2.1.1.107). Catalysed by uroporphyrin-III C-methyltransferase: cobA (RZR91_03680).
- 3-Phospho-D-glycerate <=> 3-Phosphonooxypyruvate. 3-Phospho-D-glycerate + NAD+ <=> 3-Phosphonooxypyruvate + NADH + H+ (R01513, EC 1.1.1.95). Catalysed by D-3-phosphoglycerate dehydrogenase / 2-oxoglutarate reductase: serA (RZR91_09435).
- D-Ribose 5-phosphate <=> 5-Phospho-alpha-D-ribose 1-diphosphate. ATP + D-Ribose 5-phosphate <=> AMP + 5-Phospho-alpha-D-ribose 1-diphosphate (R01049, EC 2.7.6.1). Catalysed by ribose-phosphate pyrophosphokinase: RZR91_02500.
- Glutaconyl-1-CoA <=> Crotonoyl-CoA. Glutaconyl-1-CoA <=> Crotonoyl-CoA + CO2 (R03028, EC 1.3.8.6, 7.2.4.5). Catalysed by carboxybiotin decarboxylase: RZR91_03070.
- L-Serine <=> O-Acetyl-L-serine. L-Serine + Acetyl-CoA <=> O-Acetyl-L-serine + CoA (R00586, EC 2.3.1.30). Catalysed by serine O-acetyltransferase: cysE (RZR91_06835).
- Hydrogen sulfide + O-Acetyl-L-serine <=> Acetate + L-Cysteine. O-Acetyl-L-serine + Hydrogen sulfide <=> L-Cysteine + Acetate (R00897, EC 2.5.1.47). Catalysed by cysteine synthase: cysK (RZR91_01770), cysK (RZR91_06045).
- L-Serine <=> 5,10-Methylenetetrahydromethanopterin. L-Serine + 5,6,7,8-Tetrahydromethanopterin <=> 5,10-Methylenetetrahydromethanopterin + Glycine + H2O (R09099, EC 2.1.2.1). Catalysed by glycine hydroxymethyltransferase: RZR91_04960.
- 2-Phospho-D-glycerate <=> 3-Phospho-D-glycerate (R01518, EC 5.4.2.12). Catalysed by 2,3-bisphosphoglycerate-independent phosphoglycerate mutase: gpmI (RZR91_01665).
- alpha-D-Glucose 6-phosphate <=> beta-D-Fructose 6-phosphate (R02740, EC 5.3.1.9). Catalysed by glucose-6-phosphate isomerase: RZR91_08795.
- 4-Hydroxybenzoate <=> Phenol. 4-Hydroxybenzoate <=> Phenol + CO2 (R01238, EC 4.1.1.61). Catalysed by flavin prenyltransferase: RZR91_06810.
- Formate <=> CO2. Formate + NAD+ <=> H+ + CO2 + NADH (R00519, EC 1.17.1.9). Catalysed by formate dehydrogenase major subunit: RZR91_11395.
- L-Aspartate 4-semialdehyde <=> (2S,4S)-4-Hydroxy-2,3,4,5-tetrahydrodipicolinate. L-Aspartate 4-semialdehyde + Pyruvate <=> (2S,4S)-4-Hydroxy-2,3,4,5-tetrahydrodipicolinate + H2O (R10147, EC 4.3.3.7). Catalysed by 4-hydroxy-tetrahydrodipicolinate synthase: dapA (RZR91_07605).
- Ammonia <=> L-Glutamine. ATP + L-Glutamate + Ammonia <=> ADP + Orthophosphate + L-Glutamine (R00253, EC 6.3.1.2). Catalysed by glutamine synthetase: glnA (RZR91_10605).
- 3'-Phosphoadenylyl sulfate <=> Adenylyl sulfate. 3'-Phosphoadenylyl sulfate + H2O <=> Adenylyl sulfate + Orthophosphate (R00508, EC 3.1.3.7). Catalysed by 3'(2'), 5'-bisphosphate nucleotidase: cysQ (RZR91_10135); bifunctional oligoribonuclease and PAP phosphatase NrnA: RZR91_02345.
- Hydrogen sulfide <=> Polysulfide. n Hydrogen sulfide + n Quinone <=> Polysulfide + n Hydroquinone (R10152, EC 1.8.5.4). Catalysed by sulfide:quinone oxidoreductase: RZR91_08425, RZR91_12565.
- Thiosulfate <=> Sulfite. Thiosulfate + Cyanide ion <=> Sulfite + Thiocyanate (R01931, EC 2.8.1.1). Catalysed by thiosulfate/3-mercaptopyruvate sulfurtransferase: RZR91_00180.
- Thiosulfate <=> Hydrogen sulfide. Thiosulfate + Menaquinol <=> Sulfite + Hydrogen sulfide + Menaquinone (R10149, EC 1.8.5.5). Catalysed by thiosulfate reductase / polysulfide reductase chain A: RZR91_12110, RZR91_12125.
- D-Glucose 1-phosphate <=> UDP-glucose. UTP + D-Glucose 1-phosphate <=> Diphosphate + UDP-glucose (R00289, EC 2.7.7.9). Catalysed by UTP--glucose-1-phosphate uridylyltransferase: galU (RZR91_01025).
- UDP-glucose <=> UDP-glucuronate. UDP-glucose + H2O + 2 NAD+ <=> UDP-glucuronate + 2 NADH + 2 H+ (R00286, EC 1.1.1.22). Catalysed by UDPglucose 6-dehydrogenase: RZR91_06485, RZR91_07895.
- O-Phospho-L-serine <=> L-Serine. O-Phospho-L-serine + H2O <=> L-Serine + Orthophosphate (R00582, EC 3.1.3.3). Catalysed by phosphoserine phosphatase: serB (RZR91_03500).
- Ethanol <=> Acetaldehyde. Ethanol + NAD+ <=> Acetaldehyde + NADH + H+ (R00754, EC 1.1.1.1). Catalysed by alcohol dehydrogenase: RZR91_01280.
- D-Fructose 1-phosphate <=> Glycerone phosphate. D-Fructose 1-phosphate <=> Glycerone phosphate + D-Glyceraldehyde (R02568, EC 4.1.2.13). Catalysed by fructose-bisphosphate aldolase, class II: fbaA.
- D-Glucose 1-phosphate <=> alpha-D-Glucose 6-phosphate (R00959, EC 5.4.2.2). Catalysed by phosphomannomutase / phosphoglucomutase: RZR91_05935.
- L-Homoserine <=> O-Phospho-L-homoserine. ATP + L-Homoserine <=> ADP + O-Phospho-L-homoserine (R01771, EC 2.7.1.39). Catalysed by homoserine kinase: thrB (RZR91_02365); homoserine kinase type II: RZR91_07500.
- O-Phospho-L-homoserine <=> L-Threonine. O-Phospho-L-homoserine + H2O <=> L-Threonine + Orthophosphate (R01466, EC 4.2.3.1). Catalysed by threonine synthase: thrC (RZR91_05810).
- L-Homoserine <=> L-Aspartate 4-semialdehyde. L-Homoserine + NAD+ <=> L-Aspartate 4-semialdehyde + NADH + H+ (R01773, EC 1.1.1.3). Catalysed by homoserine dehydrogenase: RZR91_11405.
- L-Homoserine <=> L-Aspartate 4-semialdehyde. L-Homoserine + NADP+ <=> L-Aspartate 4-semialdehyde + NADPH + H+ (R01775, EC 1.1.1.3). Catalysed by homoserine dehydrogenase: RZR91_11405.
- L-Homoserine <=> O-Succinyl-L-homoserine. Succinyl-CoA + L-Homoserine <=> CoA + O-Succinyl-L-homoserine (R01777, EC 2.3.1.46). Catalysed by homoserine O-acetyltransferase/O-succinyltransferase: RZR91_09895.
- N-Succinyl-LL-2,6-diaminoheptanedioate <=> LL-2,6-Diaminoheptanedioate. N-Succinyl-LL-2,6-diaminoheptanedioate + H2O <=> Succinate + LL-2,6-Diaminoheptanedioate (R02734, EC 3.5.1.18). Catalysed by succinyl-diaminopimelate desuccinylase: dapE (RZR91_04430).
- LL-2,6-Diaminoheptanedioate <=> meso-2,6-Diaminoheptanedioate (R02735, EC 5.1.1.7). Catalysed by diaminopimelate epimerase: dapF (RZR91_12390).
- meso-2,6-Diaminoheptanedioate <=> L-Lysine. meso-2,6-Diaminoheptanedioate <=> L-Lysine + CO2 (R00451, EC 4.1.1.20). Catalysed by diaminopimelate decarboxylase: lysA (RZR91_02145).
- D-Allose 6-phosphate <=> D-Allulose 6-phosphate (R09030, EC 5.3.1.6). Catalysed by ribose 5-phosphate isomerase B: rpiB.
- 2,3,4,5-Tetrahydrodipicolinate <=> (2S,4S)-4-Hydroxy-2,3,4,5-tetrahydrodipicolinate. 2,3,4,5-Tetrahydrodipicolinate + NAD+ + H2O <=> (2S,4S)-4-Hydroxy-2,3,4,5-tetrahydrodipicolinate + NADH + H+ (R04198, EC 1.17.1.8). Catalysed by 4-hydroxy-tetrahydrodipicolinate reductase: dapB (RZR91_11370).
- 2,3,4,5-Tetrahydrodipicolinate <=> (2S,4S)-4-Hydroxy-2,3,4,5-tetrahydrodipicolinate. 2,3,4,5-Tetrahydrodipicolinate + NADP+ + H2O <=> (2S,4S)-4-Hydroxy-2,3,4,5-tetrahydrodipicolinate + NADPH + H+ (R04199, EC 1.17.1.8). Catalysed by 4-hydroxy-tetrahydrodipicolinate reductase: dapB.
- 2,3,4,5-Tetrahydrodipicolinate <=> N-Succinyl-2-L-amino-6-oxoheptanedioate. Succinyl-CoA + 2,3,4,5-Tetrahydrodipicolinate + H2O <=> CoA + N-Succinyl-2-L-amino-6-oxoheptanedioate (R04365, EC 2.3.1.117). Catalysed by 2,3,4,5-tetrahydropyridine-2,6-dicarboxylate N-succinyltransferase: RZR91_05970.
- N-Succinyl-LL-2,6-diaminoheptanedioate <=> N-Succinyl-2-L-amino-6-oxoheptanedioate. N-Succinyl-LL-2,6-diaminoheptanedioate + 2-Oxoglutarate <=> N-Succinyl-2-L-amino-6-oxoheptanedioate + L-Glutamate (R04475, EC 2.6.1.17). Catalysed by acetylornithine/N-succinyldiaminopimelate aminotransferase: RZR91_07045.
- trans-3-Chloro-2-propene-1-ol <=> trans-3-Chloroallyl aldehyde. trans-3-Chloro-2-propene-1-ol + NAD+ <=> trans-3-Chloroallyl aldehyde + NADH + H+ (R05233, EC 1.1.1.1). Catalysed by alcohol dehydrogenase: RZR91_01280.
- cis-3-Chloro-2-propene-1-ol <=> cis-3-Chloroallyl aldehyde. cis-3-Chloro-2-propene-1-ol + NAD+ <=> cis-3-Chloroallyl aldehyde + NADH + H+ (R05234, EC 1.1.1.1). Catalysed by alcohol dehydrogenase: RZR91_01280.
- 1-Hydroxymethylnaphthalene <=> 1-Naphthaldehyde. 1-Hydroxymethylnaphthalene + NAD+ <=> 1-Naphthaldehyde + NADH + H+ (R06917, EC 1.1.1.1). Catalysed by alcohol dehydrogenase: RZR91_01280.
- (2-Naphthyl)methanol <=> 2-Naphthaldehyde. (2-Naphthyl)methanol + NAD+ <=> 2-Naphthaldehyde + NADH + H+ (R06927, EC 1.1.1.1). Catalysed by alcohol dehydrogenase: RZR91_01280.
- Phenylacetonitrile <=> Phenylacetic acid. Phenylacetonitrile + 2 H2O <=> Phenylacetic acid + Ammonia (R07855, EC 3.5.5.1). Catalysed by nitrilase: RZR91_09885.
- Benzonitrile <=> Benzoate. Benzonitrile + 2 H2O <=> Benzoate + Ammonia (R05591, EC 3.5.5.1). Catalysed by nitrilase: RZR91_09885.
- 2,4-Diamino-6-nitrotoluene <=> 2,4-Diamino-6-hydroxylaminotoluene (R08034, EC 1.12.99.6). Catalysed by hydrogenase small subunit: RZR91_08885; uptake hydrogenase small subunit: RZR91_12505.

The pathway described above: Microbial metabolism in diverse environments - Hydrogenimonas thermophila
KEGG pathway htm01120
Class: Pathway map

## Modules complete in this genome
- Pentose phosphate pathway, non-oxidative phase, fructose-6P => ribose-5P (M00007)
- Reductive citrate cycle (Arnon-Buchanan cycle) (M00173)
- Assimilatory sulfate reduction, sulfate => H2S (M00176)
- Phosphate acetyltransferase-acetate kinase pathway, acetyl-CoA => acetate (M00579)
